Galactose metabolism in Halogeometricum borinquense (strain ATCC 700274 / DSM 11551 / JCM 10706 / PR3)
Subsystem of Path2Models BMID000000141897, a genome-scale metabolic model of Halogeometricum borinquense (strain ATCC 700274 / DSM 11551 / JCM 10706 / PR3). It holds 6 reactions and 9 genes.
The model assigns no subsystems; reactions are grouped by the KEGG pathway of their KEGG reaction, so a group may be only a fragment of its pathway. Arrows are two-way because the pipeline did not curate directions.

- alpha-D-glucose 6-phosphate(2-) ⇌ alpha-D-glucose 1-phosphate(2-) in the intracellular. alpha-D-Glucose 1-phosphate 1,6-phosphomutase (EC 5.4.2.10, 5.4.2.2, 5.4.2.5, 5.4.2.6, 5.4.2.8), encoded by glmM [Hbor_02570].
- H(+) + alpha-D-glucose 6-phosphate(2-) + ADP ⇌ ATP + alpha-D-glucose in the intracellular. ATP:alpha-D-glucose 6-phosphotransferase (EC 2.7.1.1, 2.7.1.2), encoded by HBOR_RS13465 [Hbor_27880].
- H2O + alpha-D-glucose 6-phosphate(2-) ⇌ phosphate + alpha-D-glucose in the intracellular. alpha-D-Glucose 6-phosphate phosphohydrolase (EC 3.1.3.9), encoded by HBOR_RS13465 [Hbor_27880].
- UDP-D-glucose(2-) ⇌ UDP-alpha-D-galactose in the intracellular. UDP-glucose 4-epimerase (EC 5.1.3.2), encoded by HBOR_RS07965 [Hbor_16500] or HBOR_RS08210 [Hbor_17020] or HBOR_RS09975 [Hbor_20690] or HBOR_RS15235 [Hbor_31640].
- UDP-alpha-D-galactose ⇌ UDP-alpha-D-galactofuranose in the intracellular. UDP-D-galactopyranose furanomutase (EC 5.4.99.9), encoded by MetaCyc_GCNS_2399_MONOMER.
- D-galactonate ⇌ 2-dehydro-3-deoxy-D-galactonate + H2O in the intracellular. D-Galactonate hydro-lyase (EC 4.2.1.6), encoded by dgoD [Hbor_37610] or MetaCyc_GCNS_3948_MONOMER.

Genes: glmM, HBOR_RS13465, HBOR_RS07965, HBOR_RS08210, HBOR_RS09975, HBOR_RS15235, dgoD, MetaCyc_GCNS_3948_MONOMER, MetaCyc_GCNS_2399_MONOMER